# Glycine, serine and threonine metabolism - Methylomonas sp. DH-1
KEGG pathway mdh00260
Organism: Methylomonas sp. DH-1 (Prokaryotes > Bacteria > other Gammaproteobacteria > Methylomonas)
Genes are placed on KEGG's reference pathway by orthology. The organism may not use every step.
Only part of this genome's gene assignments is listed here.
Class: Metabolism > Amino acid metabolism

[Reactions]
  L-Aspartate => 4-Phospho-L-aspartate. ATP + L-Aspartate <=> ADP + 4-Phospho-L-aspartate (R00480, EC 2.7.2.4). Catalysed by aspartate kinase: AYM39_07160.
  L-Aspartate 4-semialdehyde <=> L-Homoserine. L-Homoserine + NAD+ <=> L-Aspartate 4-semialdehyde + NADH + H+ (R01773, EC 1.1.1.3). Catalysed by homoserine dehydrogenase: AYM39_10025.
  L-Aspartate 4-semialdehyde <=> L-Homoserine. L-Homoserine + NADP+ <=> L-Aspartate 4-semialdehyde + NADPH + H+ (R01775, EC 1.1.1.3). Catalysed by homoserine dehydrogenase: AYM39_10025.
  Glycine <=> L-Serine. 5,10-Methylenetetrahydrofolate + Glycine + H2O <=> Tetrahydrofolate + L-Serine (R00945, EC 2.1.2.1). Catalysed by glycine hydroxymethyltransferase: glyA (AYM39_08865).
  L-Serine => Pyruvate. L-Serine <=> Pyruvate + Ammonia (R00220, EC 4.3.1.17). Catalysed by L-serine dehydratase: AYM39_21255.
  3-Phospho-D-glycerate <=> 3-Phosphonooxypyruvate. 3-Phospho-D-glycerate + NAD+ <=> 3-Phosphonooxypyruvate + NADH + H+ (R01513, EC 1.1.1.95). Catalysed by D-3-phosphoglycerate dehydrogenase / 2-oxoglutarate reductase: AYM39_03650.
  [Protein]-S8-aminomethyldihydrolipoyllysine + Tetrahydrofolate <=> Dihydrolipoylprotein + 5,10-Methylenetetrahydrofolate + Ammonia (R04125, EC 2.1.2.10). Catalysed by glycine cleavage system T protein (aminomethyltransferase): gcvT (AYM39_05170).
  L-Serine => L-Tryptophan. L-Serine + Indoleglycerol phosphate <=> L-Tryptophan + D-Glyceraldehyde 3-phosphate + H2O (R02722, EC 4.2.1.20). Catalysed by tryptophan synthase alpha chain: AYM39_12100.
  D-Glycerate => 2-Phospho-D-glycerate. D-Glycerate + ATP <=> 2-Phospho-D-glycerate + ADP (R08572, EC 2.7.1.165). Catalysed by glycerate 2-kinase: AYM39_08870.
  2-Phospho-D-glycerate <=> 3-Phospho-D-glycerate (R01518, EC 5.4.2.12). Catalysed by 2,3-bisphosphoglycerate-independent phosphoglycerate mutase: AYM39_13505.
